One subsystem of AGORA 1.03 Bacillus cereus AH187 (F4810/72), a genome-scale metabolic model of Bacillus cereus AH187 (F4810/72): 9 reactions and 8 genes.

1. D-Fructose 1-Phosphate D-Glyceraldehyde-3-Phosphate-Lyase, EC 4.1.2.13
   D-Fructose 1-phosphate <-> Dihydroxyacetone phosphate + D-Glyceraldehyde  (cytosol)
   Genes: 6666666.58844.peg.5638

2. L-fuculose 1-phosphate aldolase, EC 4.1.2.17
   L-Fuculose 1-phosphate <-> Dihydroxyacetone phosphate + (S)-lactaldehyde  (cytosol)
   Genes: 6666666.58844.peg.3394

3. Rhamnulose-1-phosphate aldolase, EC 4.1.2.19
   L-Rhamnulose 1-phosphate <-> Dihydroxyacetone phosphate + (S)-lactaldehyde  (cytosol)
   Genes: 6666666.58844.peg.3390 and 6666666.58844.peg.3390

4. L-fucose isomerase, EC 5.3.1.3
   L-fucose <-> L-fuculose  (cytosol)
   Genes: 6666666.58844.peg.3392

5. Hexokinase (D-Fructose:ATP), EC 2.7.1.1, 2.7.1.4
   ATP + D-Fructose -> ADP + D-Fructose 6-phosphate + H+  (cytosol)
   Genes: 6666666.58844.peg.1116

6. Mannose-6-Phosphate Isomerase, EC 5.3.1.8
   D-Mannose 6-phosphate <-> D-Fructose 6-phosphate  (cytosol)
   Genes: 6666666.58844.peg.3200

7. mannose-1-phosphate guanylyltransferase, EC 2.7.7.13
   GTP + H+ + D-Mannose 1-phosphate -> GDP-alpha-D-mannose(2-) + Diphosphate  (cytosol)
   Genes: 6666666.58844.peg.4558

8. Phosphomannomutase, EC 5.4.2.8
   D-Mannose 1-phosphate <-> D-Mannose 6-phosphate  (cytosol)
   Genes: 6666666.58844.peg.4558

9. rhamnulokinase, EC 2.7.1.5
   ATP + L-Rhamnulose -> ADP + H+ + L-Rhamnulose 1-phosphate  (cytosol)
   Genes: 6666666.58844.peg.3393

Subsystem: Fructose and mannose metabolism